Lactobacillus plantarum strain P14 (Tjmoutinho/Lactobacillus): Peptidoglycan biosynthesis
Organism: Lactiplantibacillus plantarum
7 reactions and 5 genes.
The model file names no subsystems; reactions are grouped by the subsystem or pathway that their identifiers have in BiGG, VMH, KEGG or MetaCyc, so a group may be only a fragment of its pathway.

reaction | equation | compartment | EC | gene rule | PMID
rxn02009_c: UDP-N-acetylmuramoyl-L-alanyl-D-glutamate:L-lysine gamma-ligase (ADP-forming) | ATP + L-Lysine + UDP-N-acetylmuramoyl-L-alanyl-D-glutamate ⇌ ADP + Phosphate + H+ + UDP-N-acetylmuramoyl-L-alanyl-D-glutamyl-L-lysine | cytosol | 6.3.2.7 | 1590_._351_._peg_._252 | -
rxn03901_c: Undecaprenyl-diphosphate phosphohydrolase | H2O + Bactoprenyl diphosphate → Phosphate + 2 H+ + Undecaprenylphosphate | cytosol | 3.6.1.27 | 1590_._351_._peg_._1285 | -
rxn03903_c: UDPMurAc(oyl-L-Ala-D-gamma-Glu-L-Lys-D-Ala-D-Ala):undecaprenyl-phosphate phospho-N-acetylmuramoyl-pentapeptide-transferase | Undecaprenylphosphate + UDPMurAc(oyl-L-Ala-D-gamma-Glu-L-Lys-D-Ala-D-Ala) ⇌ UMP + MurAc(oyl-L-Ala-D-gamma-Glu-L-Lys-D-Ala-D-Ala)-diphospho- undecaprenol | cytosol | 2.7.8.13 | 1590_._351_._peg_._808 | -
rxn03904_c: UDP-N-acetylmuramoyl-L-alanyl-gamma-D-glutamyl-meso-2,6-diaminopimeloyl-D-alanyl-D-alanine:undecaprenyl-phosphate phospho-N-acetylmuramoyl-pentapeptide-transferase | Undecaprenylphosphate + UDP-N-acetylmuramoyl-L-alanyl-D-glutamyl-6-carboxy-L-lysyl-D-alanyl- D-alanine ⇌ UMP + Undecaprenyl-diphospho-N-acetylmuramoyl-L-alanyl-D-glutamyl-meso-2-6-diaminopimeloyl-D-alanyl-D-alanine | cytosol | 2.7.8.13 | 1590_._351_._peg_._808 | -
rxn03408_c: UDP-N-acetyl-D-glucosamine:undecaprenyl-diphospho-N-acetylmuramoyl-L-alanyl-gamma-D-glutamyl-meso-2,6-diaminopimeloyl-D-alanyl-D-alanine 4-beta-N-acetylglucosaminlytransferase | UDP-N-acetylglucosamine + Undecaprenyl-diphospho-N-acetylmuramoyl-L-alanyl-D-glutamyl-meso-2-6-diaminopimeloyl-D-alanyl-D-alanine ⇌ UDP + Undecaprenyl-diphospho-N-acetylmuramoyl--N-acetylglucosamine-L-ala-D-glu-meso-2-6-diaminopimeloyl-D-ala-D-ala | cytosol | 2.4.1.227 | 1590_._351_._peg_._806 | -
rxn03933_c: UDP-N-acetyl-D-glucosamine:N-acetyl-alpha-D-muramyl(oyl-L-Ala-gamma-D-Glu-L-Lys-D-Ala-D-Ala)-diphosphoundecaprenol 4-beta-N-acetylglucosaminlytransferase | UDP-N-acetylglucosamine + MurAc(oyl-L-Ala-D-gamma-Glu-L-Lys-D-Ala-D-Ala)-diphospho- undecaprenol ⇌ UDP + Undecaprenyl-diphospho-N-acetylmuramoyl-(N-acetylglucosamine)-L-alanyl-gamma-D-glutamyl-L-lysyl-D-alanyl-D-alanine | cytosol | 2.4.1.227 | 1590_._351_._peg_._806 | -
rxn03407_c: Undecaprenyl-diphospho-N-acetylmuramoyl-(N-acetylglucosamine)-L-alanyl-gamma-D-glutamyl-L-lysyl-D-alanyl-D-alanine:ammonia ligase (ADP-forming) | ATP + NH3 + Undecaprenyl-diphospho-N-acetylmuramoyl-(N-acetylglucosamine)-L-alanyl-gamma-D-glutamyl-L-lysyl-D-alanyl-D-alanine → ADP + Phosphate + H+ + Undecaprenyl-diphospho-N-acetylmuramoyl-(N-acetylglucosamine)-L-alanyl-D-isoglutaminyl-L-lysyl-D-alanyl-D-alanine | cytosol | 6.3.5.- | 1590_._351_._peg_._262 | -

Genes: 1590_._351_._peg_._806, 1590_._351_._peg_._808, 1590_._351_._peg_._252, 1590_._351_._peg_._262, 1590_._351_._peg_._1285